EMBL GEMs unicellular cyanobacterium SU3: Transport, extracellular
Organism: unicellular cyanobacterium SU3
27 reactions and 7 genes.
The model file names no subsystems; reactions are grouped by the subsystem or pathway that their identifiers have in BiGG, VMH, KEGG or MetaCyc, so a group may be only a fragment of its pathway.

- Acetaldehyde [extracellular space] <-> Acetaldehyde [cytosol]. Acetaldehyde reversible transport, spontaneous (no gene).
- L-Alanine [extracellular space] + H+ [extracellular space] <-> L-Alanine [cytosol] + H+ [cytosol]. L alanine reversible transport via proton symport, encoded by WP_087590053.1.
- L-Alanine [extracellular space] + Sodium [extracellular space] -> L-Alanine [cytosol] + Sodium [cytosol]. Alanine-Sodium symporter, encoded by WP_087590053.1.
- 1,5-Diaminopentane [cytosol] + H+ [extracellular space] + L-Lysine [extracellular space] -> H+ [cytosol] + L-Lysine [cytosol] + 1,5-Diaminopentane [extracellular space]. Lysine/Cadaverine antiporter, no gene assigned.
- CO2 [extracellular space] <-> CO2 [cytosol]. CO2 transporter via diffusion, spontaneous (no gene).
- Deoxyadenosine [extracellular space] + H+ [extracellular space] -> Deoxyadenosine [cytosol] + H+ [cytosol]. Deoxyadenosine transport in via proton symport, encoded by WP_087591984.1.
- ATP [cytosol] + H2O [cytosol] + Meso-2,6-Diaminoheptanedioate [extracellular space] -> Meso-2,6-Diaminoheptanedioate [cytosol] + ADP [cytosol] + H+ [cytosol] + Phosphate [cytosol]. M-diaminopimelic acid ABC transport, no gene assigned.
- Deoxycytidine [extracellular space] + H+ [extracellular space] -> Deoxycytidine [cytosol] + H+ [cytosol]. Deoxycytidine transport in via proton symport, encoded by WP_087591984.1.
- Deoxyuridine [extracellular space] + H+ [extracellular space] -> Deoxyuridine [cytosol] + H+ [cytosol]. Deoxyuridine transport in via proton symport, encoded by WP_087591984.1.
- Glycine [extracellular space] + H+ [extracellular space] <-> Glycine [cytosol] + H+ [cytosol]. Glycine reversible transport via proton symport, encoded by WP_087590053.1.
- H2O [extracellular space] <-> H2O [cytosol]. H2O transport via diffusion, spontaneous (no gene).
- Hydrogen sulfide [extracellular space] <-> Hydrogen sulfide [cytosol]. H2St, spontaneous (no gene).
- H+ [extracellular space] + Potassium [extracellular space] -> H+ [cytosol] + Potassium [cytosol]. Potassium reversible transport  via proton symport, encoded by WP_087593679.1.
- Methanol [extracellular space] <-> Methanol [cytosol]. Methanol diffusion, no gene assigned.
- Sodium [cytosol] + H+ [extracellular space] -> H+ [cytosol] + Sodium [extracellular space]. Sodium proton antiporter  HNA is 11, encoded by WP_087590629.1.
- Ammonium [extracellular space] <-> Ammonium [cytosol]. Ammonia reversible transport, spontaneous (no gene).
- Nitric oxide [extracellular space] <-> Nitric oxide [cytosol]. NO transport (diffusion), no gene assigned.
- O2 [extracellular space] <-> O2 [cytosol]. O2 transport  diffusion, spontaneous (no gene).
- Sodium [extracellular space] + (R)-Pantothenate [extracellular space] <-> Sodium [cytosol] + (R)-Pantothenate [cytosol]. Pantothenate sodium symporter, encoded by WP_087589991.1.
- H+ [extracellular space] + L-Proline [extracellular space] <-> H+ [cytosol] + L-Proline [cytosol]. L proline reversible transport via proton symport, encoded by WP_087589991.1 or WP_087591381.1.
- Sodium [extracellular space] + L-Proline [extracellular space] -> Sodium [cytosol] + L-Proline [cytosol]. Na+/Proline-L symporter, encoded by WP_087589991.1 or WP_087591381.1.
- H+ [extracellular space] + Putrescine [extracellular space] -> H+ [cytosol] + Putrescine [cytosol]. Putrescine transport in via proton symport, reversible, no gene assigned.
- Pyridoxine [extracellular space] <-> Pyridoxine [cytosol]. Pyridoxine transport via diffusion, no gene assigned.
- 2 Sodium [extracellular space] + Sulfate [extracellular space] -> 2 Sodium [cytosol] + Sulfate [cytosol]. SO4t4 2, encoded by WP_087589222.1.
- Urea [extracellular space] <-> Urea [cytosol]. Urea transport via facilitate diffusion, no gene assigned.
- H+ [extracellular space] + Uridine [extracellular space] -> H+ [cytosol] + Uridine [cytosol]. Uridine transport in via proton symport, encoded by WP_087591984.1.
- H+ [extracellular space] + Xanthosine [extracellular space] <-> H+ [cytosol] + Xanthosine [cytosol]. Xanthosine transport in via proton symport, no gene assigned.

Genes: WP_087590053.1, WP_087591984.1, WP_087593679.1, WP_087590629.1, WP_087589991.1, WP_087591381.1, WP_087589222.1